Stanieria-Cyanosphaera (paromita98/RECONSTRUCTION-OF-GENOME-SCALE-METABOLIC-MODEL): NAD salvage pathway I (PNC VI cycle)
Organism: Stanieria cyanosphaera
9 reactions and 2 genes.

reaction | equation | compartment | EC | gene rule | PMID
rxn00076_c0: NAD+ phosphohydrolase | H2O + NAD → 2 H+ + AMP + Nicotinamide ribonucleotide | cytosol | 3.6.1.9, 3.6.1.19 | - | -
rxn00105_c0: ATP:nicotinamide-nucleotide adenylyltransferase | ATP + Nicotinamide ribonucleotide ⇌ PPi + NAD | cytosol | 2.7.7.18 | - | -
rxn00938_c0: Nicotinamide amidohydrolase | H2O + Nicotinamide → NH3 + Niacin | cytosol | 3.5.1.19 | - | -
rxn01265_c0: Nicotinate D-ribonucleotide:diphosphate phosphoribosyltransferase | PRPP + Niacin → PPi + Nicotinate ribonucleotide | cytosol | 6.3.4.21, 2.4.2.11 | NC_019748_1_4546571_4545315 | -
rxn02155_c0: ATP:nicotinamide-nucleotide adenylyltransferase | ATP + Nicotinate ribonucleotide ⇌ PPi + Deamido-NAD | cytosol | 2.7.7.18 | - | -
rxn00138_c0: deamido-NAD+:ammonia ligase (AMP-forming) | NH3 + ATP + Deamido-NAD → PPi + 2 H+ + NAD + AMP | cytosol | 6.3.5.1 | NC_019748_1_4542813_4541095 | -
rxn00190_c0: Deamido-NAD+:L-glutamine amido-ligase (AMP-forming) | H2O + ATP + L-Glutamine + Deamido-NAD → PPi + 2 H+ + NAD + L-Glutamate + AMP | cytosol | 6.3.5.1 | NC_019748_1_4542813_4541095 | -
rxn02154_c0: Deamino-NAD+ nucleotidohydrolase | H2O + Deamido-NAD → 2 H+ + AMP + Nicotinate ribonucleotide | cytosol | 3.6.1.9, 3.6.1.19 | - | -
rxn08981_c0: nicotinic acid mononucleotide pyrophosphorylase | H2O + ATP + PRPP + Niacin → PPi + Phosphate + H+ + ADP + Nicotinate ribonucleotide | cytosol | 6.3.4.21, 2.4.2.11 | NC_019748_1_4546571_4545315 | -